One subsystem of SRR9219822.asm1 (Gibbons-Lab/2021_microbiome_course_data), a genome-scale metabolic model of an organism or community that the file does not name: 6 reactions and 4 genes.
The model file names no subsystems; reactions are grouped by the subsystem or pathway that their identifiers have in BiGG, VMH, KEGG or MetaCyc, so a group may be only a fragment of its pathway.

1. Acetyl-CoA synthase (propionate), EC 6.2.1.17
   ATP + CoA + Propionate (n-C3:0) => AMP + Propanoyl-CoA + Diphosphate  (cytosol)
   Genes: k141_306_74 or k141_38_135

2. PACPT_1
   CoA + Propionyladenylate <=> AMP + Propanoyl-CoA  (cytosol)
   Genes: k141_38_135

3. Propionyl-CoA carboxylase, EC 6.4.1.3
   ATP + Bicarbonate + Propanoyl-CoA => ADP + H+ + (S)-Methylmalonyl-CoA + Phosphate  (cytosol)
   Genes: k141_144_42

4. PPNDH2
   FAD + Propanoyl-CoA <=> FADH2 + Propenoyl-CoA  (cytosol)
   Genes: k141_76_12

5. APAT_1
   ATP + Propionate (n-C3:0) <=> Propionyladenylate + Diphosphate  (cytosol)
   Genes: k141_38_135

6. (S)-Methylmalonate semialdehyde:NAD+ oxidoreductase (CoA-propanoylating), EC 1.2.1.27
   CoA + (S)-Methylmalonate semialdehyde + NAD+ => CO2 + NADH + Propanoyl-CoA  (cytosol)
   Genes: k141_76_12

Genes: k141_306_74, k141_38_135, k141_76_12, k141_144_42

Subsystem: Propanoate metabolism